AGORA2 Helicobacter pylori Hp P 13: Ubiquinone and other terpenoid-quinone biosynthesis
Organism: Helicobacter pylori Hp P 13
18 reactions and 9 genes.
Reactions are grouped by the subsystem they have in other AGORA2 strains.

1. S-adenosylmethione:2-demthylmenaquinone methyltransferase (menaquinone 8)
   2-Demethylmenaquinone 8 + S-Adenosyl-L-methionine <=> S-Adenosyl-L-homocysteine + H+ + Menaquinone 8  (cytoplasm)
   Genes: 992079.3.1671.peg

2. Chorismate dehydratase
   chorismate => 3-[(1-Carboxyvinyl)oxy]benzoate + H2O  (cytoplasm)
   Genes: 992079.3.1048.peg

3. Aminodeoxyfutalosine synthase
   3-[(1-Carboxyvinyl)oxy]benzoate + S-Adenosyl-L-methionine + H2O => 6-Amino-6-deoxyfutalosine + Bicarbonate + L-methionine  (cytoplasm)
   Genes: 992079.3.904.peg

4. Aminodeoxyfutalosine deaminase
   6-Amino-6-deoxyfutalosine + H2O => Futalosinate + Ammonium  (cytoplasm)
   Genes: 992079.3.188.peg

5. Futalosine hydrolase
   Futalosinate + H2O => Dehypoxanthine futalosinate + Hypoxanthine  (cytoplasm)
   Genes: 992079.3.188.peg

6. Dehypoxanthine futalosine:S-adenosyl-L-methionine oxidoreductase (cyclizing)
   S-Adenosyl-L-methionine + Dehypoxanthine futalosinate => Cyclic dehypoxanthine futalosine + 5-Deoxyadenosine + H+ + L-methionine  (cytoplasm)
   Genes: 992079.3.906.peg

7. 1,4-dihydroxy-6-naphthoate synthase (predicted reaction)
   Cyclic dehypoxanthine futalosine => 1,4-dihydroxy-6-naphthoate + D-Glyceraldehyde  (cytoplasm)
   Genes: 992079.3.259.peg

8. 1,4-dihydroxy-6-naphthoate octaprenyltransferase (predicted reaction)
   1,4-dihydroxy-6-naphthoate + H+ + all-trans-Octaprenyl diphosphate => 2-Demethylmenaquinol 8 + CO2 + Diphosphate  (cytoplasm)
   Genes: 992079.3.652.peg or 992079.3.1769.peg

9. S-adenosylmethione:2-demthylmenaquinole methyltransferase (menaquinone 8), EC 2.1.1.163
   2-Demethylmenaquinol 8 + S-Adenosyl-L-methionine => S-Adenosyl-L-homocysteine + H+ + Menaquinol 8  (cytoplasm)

10. Aminodeoxyfutalosine nucleosidase
   6-Amino-6-deoxyfutalosine + H2O => Adenine + Dehypoxanthine futalosinate + H+  (cytoplasm)
   Genes: 992079.3.188.peg

11. Hydroxybenzoate octaprenyltransferase, EC 2.5.1.39
   4-hydroxybenzoate + all-trans-Octaprenyl diphosphate => 3-Octaprenyl-4-hydroxybenzoate + Diphosphate  (cytoplasm)

12. Octaprenyl-hydroxybenzoate decarboxylase, EC 4.1.1.-
   3-Octaprenyl-4-hydroxybenzoate + H+ => 2-Octaprenylphenol + CO2  (cytoplasm)
   Genes: 992079.3.653_6.peg

13. 2-Octaprenylphenol hydroxylase (anaerobic)
   2-Octaprenylphenol + 2 ATP + 3 H2O + NAD+ => 2-Octaprenyl-6-hydroxyphenol + 2 ADP + 3 H+ + NADH + 2 phosphate  (cytoplasm)

14. 2-octaprenyl-6-hydroxyphenol methylase, EC 2.1.1.222, 2.1.1.64
   2-Octaprenyl-6-hydroxyphenol + S-Adenosyl-L-methionine => 2-Octaprenyl-6-methoxyphenol + S-Adenosyl-L-homocysteine + H+  (cytoplasm)

15. 2-octaprenyl-6-methoxyphenol hydroxylase (anaerobic), EC 1.14.13.-
   2-Octaprenyl-6-methoxyphenol + 2 ATP + 3 H2O + NAD+ => 2-Octaprenyl-6-methoxy-1,4-benzoquinol + 2 ADP + 3 H+ + NADH + 2 phosphate  (cytoplasm)

16. 2-Octaprenyl-6-methoxy-benzoquinol methylase, EC 2.1.1.201
   2-Octaprenyl-6-methoxy-1,4-benzoquinol + S-Adenosyl-L-methionine => 2-Octaprenyl-3-methyl-6-methoxy- 1,4-benzoquinol + S-Adenosyl-L-homocysteine + H+  (cytoplasm)

17. 2-Octaprenyl-3-methyl-6-methoxy-1,4-benzoquinol hydroxylase (anaerobic), EC 1.14.13.-
   2-Octaprenyl-3-methyl-6-methoxy- 1,4-benzoquinol + 2 ATP + 3 H2O + NAD+ => 2-Octaprenyl-3-methyl-5-hydroxy-6-methoxy-1,4-benzoquinol + 2 ADP + 3 H+ + NADH + 2 phosphate  (cytoplasm)

18. 3-Dimethylubiquinonol 3-methyltransferase, EC 2.1.1.64
   2-Octaprenyl-3-methyl-5-hydroxy-6-methoxy-1,4-benzoquinol + S-Adenosyl-L-methionine => S-Adenosyl-L-homocysteine + H+ + Ubiquinol-8  (cytoplasm)

Genes: 992079.3.188.peg, 992079.3.904.peg, 992079.3.1671.peg, 992079.3.1048.peg, 992079.3.652.peg, 992079.3.1769.peg, 992079.3.259.peg, 992079.3.906.peg, 992079.3.653_6.peg